Lipopolysaccharide biosynthesis in Paenibacillus graminis C4D1M
Subsystem of AGORA 1.03 Paenibacillus graminis C4D1M, a genome-scale metabolic model of Paenibacillus graminis C4D1M. It holds 30 reactions and 22 genes.

1. 3-deoxy-D-manno-octulosonic-acid 8-phosphate synthease, reversible
   D-Arabinose 5-phosphate + H2O + Phosphoenolpyruvate ⇌ 3-Deoxy-D-manno-octulosonate 8-phosphate + phosphate  (cytosol)
   Genes: g.1267.peg.4796

2. 3-deoxy-manno-octulosonate-8-phosphatase, EC 3.1.3.45
   H2O + 3-Deoxy-D-manno-octulosonate 8-phosphate → 3-Deoxy-D-manno-2-octulosonate + phosphate  (cytosol)
   Genes: g.1267.peg.138

3. 3-deoxy-manno-octulosonate cytidylyltransferase, EC 2.7.7.38
   CTP + 3-Deoxy-D-manno-2-octulosonate → CMP-3-deoxy-D-manno-octulosonate + Diphosphate  (cytosol)
   Genes: g.1267.peg.2728 or g.1267.peg.1990

4. 3-deoxy-D-manno-octulosonic acid transferase
   CMP-3-deoxy-D-manno-octulosonate + KDO-lipid IV(A) ⇌ CMP + H+ + KDO(2)-lipid IV(A)  (cytosol)
   Genes: g.1267.peg.1127

5. Endotoxin Synthesis (lauroyl transferase), EC 2.3.1.241
   Dodecanoyl-ACP (n-C12:0ACP) + KDO(2)-lipid IV(A) → acyl carrier protein + KDO(2)-lipid IV(A) with laurate  (cytosol)
   Genes: g.1267.peg.85 or g.1267.peg.3299

6. Endotoxin Synthesis (myristoyl transferase), EC 2.3.1.243
   KDO(2)-lipid IV(A) with laurate + Myristoyl-ACP (n-C14:0ACP) → acyl carrier protein + KDO(2)-lipid (A)  (cytosol)
   Genes: unknown gene

7. heptosyltransferase I (LPS core synthesis), EC 2.4
   ADP-L-glycero-D-manno-heptose + KDO(2)-lipid (A) → ADP + H+ + heptosyl-kdo2-lipidA  (cytosol)
   Genes: g.1267.peg.3162 or g.1267.peg.1754

8. heptosyltransferase II (LPS core synthesis), EC 2
   ADP-L-glycero-D-manno-heptose + heptosyl-kdo2-lipidA → ADP + H+ + heptosyl-heptosyl-kdo2-lipidA  (cytosol)
   Genes: g.1267.peg.2300 or g.1267.peg.2827 or g.1267.peg.2933

9. LPS heptose kinase I (LPS core synthesis)
   ATP + heptosyl-heptosyl-kdo2-lipidA → ADP + H+ + phospho-heptosyl-heptosyl-kdo2-lipidA  (cytosol)
   Genes: unknown gene

10. heptosyltransferase III (LPS core synthesis)
   ADP-L-glycero-D-manno-heptose + phospho-heptosyl-heptosyl-kdo2-lipidA → ADP + H+ + heptosyl-phospho-heptosyl-heptosyl-kdo2-lipidA  (cytosol)
   Genes: unknown gene

11. LPS heptose kinase II (LPS core synthesis)
   ATP + heptosyl-phospho-heptosyl-heptosyl-kdo2-lipidA → ADP + H+ + phospho-heptosyl-phospho-heptosyl-heptosyl-kdo2-lipidA  (cytosol)
   Genes: unknown gene

12. 3-deoxy-D-manno-octulosonic acid transferase III (LPS core biosynthesis)
   CMP-3-deoxy-D-manno-octulosonate + phospho-heptosyl-phospho-heptosyl-heptosyl-kdo2-lipidA → CMP + H+ + kdo-phospho-heptosyl-phospho-heptosyl-heptosyl-kdo2-lipidA  (cytosol)
   Genes: unknown gene

13. rhamnosyltransferase I (LPS core biosynthesis)
   dTDP-L-rhamnose + kdo-phospho-heptosyl-phospho-heptosyl-heptosyl-kdo2-lipidA → dTDP + H+ + inner core oligosaccharide lipid A (E coli)  (cytosol)
   Genes: unknown gene

14. glucosyltransferase I (LPS core synthesis)
   inner core oligosaccharide lipid A (E coli) + UDPglucose → glucosyl-inner core oligosaccharide lipid A + H+ + UDP  (cytosol)
   Genes: unknown gene

15. galactosyltransferase I (LPS core synthesis)
   glucosyl-inner core oligosaccharide lipid A + UDPglucose → galactosyl-glucosyl-inner core oligosaccharide lipid A + H+ + UDP  (cytosol)
   Genes: unknown gene

16. glucosyltransferase II (LPS core synthesis)
   galactosyl-glucosyl-inner core oligosaccharide lipid A + UDPglucose → glucosyl-galactosyl-glucosyl-inner core oligosaccharide lipid A + H+ + UDP  (cytosol)
   Genes: unknown gene

17. glucosyltransferase III (LPS core synthesis)
   glucosyl-galactosyl-glucosyl-inner core oligosaccharide lipid A + UDPglucose → glucosyl-glucosyl-galactosyl-glucosyl-inner core oligosaccharide lipid A + H+ + UDP  (cytosol)
   Genes: unknown gene

18. heptosyltransferase IV (LPS core synthesis), EC 2.4.1.56
   ADP-L-glycero-D-manno-heptose + glucosyl-glucosyl-galactosyl-glucosyl-inner core oligosaccharide lipid A → ADP + core oligosaccharide lipid A + H+  (cytosol)
   Genes: unknown gene

19. 3-deoxy-D-manno-octulosonic acid transferase, EC 2.4.99.12
   CMP-3-deoxy-D-manno-octulosonate + 2,3,23-Tetrakis(beta-hydroxymyristoyl)-D-glucosaminyl-1,6-beta-D-glucosamine 1,4-bisphosphate → CMP + H+ + KDO-lipid IV(A)  (cytosol)
   Genes: g.1267.peg.1127

20. sedoheptulose 7-phosphate isomerase (reversible)
   Sedoheptulose 7-phosphate ⇌ D-Glycero-D-manno-heptose 7-phosphate  (cytosol)
   Genes: unknown gene

21. D-glycero-D-manno-heptose 7-phosphate kinase
   ATP + D-Glycero-D-manno-heptose 7-phosphate → ADP + D-Glycero-D-manno-heptose 1,7-bisphosphate + H+  (cytosol)
   Genes: unknown gene

22. D-glycero-D-manno-heptose 1,7-bisphosphate phosphatase
   D-Glycero-D-manno-heptose 1,7-bisphosphate + H2O → D-Glycero-D-manno-heptose 1-phosphate + phosphate  (cytosol)
   Genes: g.1267.peg.397 or g.1267.peg.2538

23. D-glycero-D-manno-hepose 1-phosphate adenyltransferase, EC 2.7.7.70
   ATP + D-Glycero-D-manno-heptose 1-phosphate + H+ → ADP-D-glycero-D-manno-heptose + Diphosphate  (cytosol)
   Genes: unknown gene

24. ADP-D-glycero-D-manno-heptose epimerase, EC 5.1.3.20
   ADP-D-glycero-D-manno-heptose → ADP-L-glycero-D-manno-heptose  (cytosol)
   Genes: g.1267.peg.3214

25. dTDP-4-dehydrorhamnose reductase, reversible
   dTDP-4-dehydro-6-deoxy-L-mannose(2-) + H+ + NADPH ⇌ dTDP-L-rhamnose + NADP+  (cytosol)
   Genes: (g.1267.peg.1874 or g.1267.peg.6267) or (g.1267.peg.1874 or g.1267.peg.6267)

26. UDP-3-O-acetylglucosamine deacetylase, EC 3.5.1.108
   H2O + UDP-3-O-(3-hydroxytetradecanoyl)-N-acetylglucosamine → acetate + UDP-3-O-(3-hydroxytetradecanoyl)-D-glucosamine  (cytosol)
   Genes: g.1267.peg.4648

27. UDP-3-O-(3-hydroxymyristoyl)glucosamine acyltransferase, EC 2.3.1.191
   (R)-3-Hydroxytetradecanoyl-[acyl-carrier protein] + UDP-3-O-(3-hydroxytetradecanoyl)-D-glucosamine → acyl carrier protein + H+ + UDP-2,3-bis(3-hydroxytetradecanoyl)glucosamine  (cytosol)
   Genes: g.1267.peg.1144

28. Lipid A disaccaride synthase, EC 2.4.1.182
   2,3-Bis(3-hydroxytetradecanoyl)-beta-D-glucosaminyl 1-phosphate + UDP-2,3-bis(3-hydroxytetradecanoyl)glucosamine → H+ + Lipid A Disaccharide + UDP  (cytosol)
   Genes: g.1267.peg.1477

29. Tetraacyldisaccharide 4kinase, EC 2.7.1.130
   ATP + Lipid A Disaccharide → ADP + H+ + 2,3,23-Tetrakis(beta-hydroxymyristoyl)-D-glucosaminyl-1,6-beta-D-glucosamine 1,4-bisphosphate  (cytosol)
   Genes: g.1267.peg.2573

30. UDP-sugar hydrolase, EC 3.6.1.54
   H2O + UDP-2,3-bis(3-hydroxytetradecanoyl)glucosamine → 2 H+ + 2,3-Bis(3-hydroxytetradecanoyl)-beta-D-glucosaminyl 1-phosphate + UMP  (cytosol)
   Genes: g.1267.peg.4282

Genes: g.1267.peg.3214, g.1267.peg.1127, g.1267.peg.85, g.1267.peg.3299, g.1267.peg.397, g.1267.peg.2538, g.1267.peg.3162, g.1267.peg.1754, g.1267.peg.2300, g.1267.peg.2827, g.1267.peg.2933, g.1267.peg.2728, g.1267.peg.1990, g.1267.peg.138, g.1267.peg.4796, g.1267.peg.1477, g.1267.peg.1874, g.1267.peg.6267, g.1267.peg.2573, g.1267.peg.1144, g.1267.peg.4648, g.1267.peg.4282